Model Exported from COBRA Toolbox (emilpaulitz/PCM): Lightreactions (part 5 of 45)
Organism: an organism or community that the file does not name
1506 reactions and 120 genes.

249. ATPase (ATPase_h_EXP_210), EC 3.6.3.14
   Adenosine 5-diphosphate [chloroplast] + Orthophosphate [chloroplast] + 4 H+, proton [thylakoidLumen] + 0.032 prot_G01543 [chloroplast] + 0.00481268 prot_G01568 [chloroplast] + 0.0162728 prot_G01580 [chloroplast] + 0.0328775 prot_G01641 [chloroplast] + 0.0149979 prot_P56759 [chloroplast] + 0.00568091 prot_P56760 [chloroplast] -> H2O, water [chloroplast] + Adenosine 5-triphosphate [chloroplast] + 3 H+, proton [chloroplast]
   Genes: ATIshikawa_CG10020 and ATIshikawa_CG10030 and ATIshikawa_CG10720 and ATIshikawa_CG10880 and AtCg00130 and AtCg00140

250. ATPase (reversible) (ATPase_h_REV_EXP_210), EC 3.6.3.14
   H2O, water [chloroplast] + Adenosine 5-triphosphate [chloroplast] + 3 H+, proton [chloroplast] + 0.032 prot_G01543 [chloroplast] + 0.00481268 prot_G01568 [chloroplast] + 0.0162728 prot_G01580 [chloroplast] + 0.0328775 prot_G01641 [chloroplast] + 0.0149979 prot_P56759 [chloroplast] + 0.00568091 prot_P56760 [chloroplast] -> Adenosine 5-diphosphate [chloroplast] + Orthophosphate [chloroplast] + 4 H+, proton [thylakoidLumen]
   Genes: ATIshikawa_CG10020 and ATIshikawa_CG10030 and ATIshikawa_CG10720 and ATIshikawa_CG10880 and AtCg00130 and AtCg00140

251. ATPase (ATPase_h_EXP_211), EC 3.6.3.14
   Adenosine 5-diphosphate [chloroplast] + Orthophosphate [chloroplast] + 4 H+, proton [thylakoidLumen] + 0.0162728 prot_G01580 [chloroplast] + 0.0186702 prot_G01691 [chloroplast] + 0.00650071 prot_G01693 [chloroplast] + 0.0328775 prot_G01702 [chloroplast] + 0.0149979 prot_P56759 [chloroplast] + 0.00568091 prot_P56760 [chloroplast] -> H2O, water [chloroplast] + Adenosine 5-triphosphate [chloroplast] + 3 H+, proton [chloroplast]
   Genes: ATIshikawa_CG10030 and ATIshikawa_CG10260 and ATIshikawa_CG10350 and ATIshikawa_CG11000 and AtCg00130 and AtCg00140

252. ATPase (reversible) (ATPase_h_REV_EXP_211), EC 3.6.3.14
   H2O, water [chloroplast] + Adenosine 5-triphosphate [chloroplast] + 3 H+, proton [chloroplast] + 0.0162728 prot_G01580 [chloroplast] + 0.0186702 prot_G01691 [chloroplast] + 0.00650071 prot_G01693 [chloroplast] + 0.0328775 prot_G01702 [chloroplast] + 0.0149979 prot_P56759 [chloroplast] + 0.00568091 prot_P56760 [chloroplast] -> Adenosine 5-diphosphate [chloroplast] + Orthophosphate [chloroplast] + 4 H+, proton [thylakoidLumen]
   Genes: ATIshikawa_CG10030 and ATIshikawa_CG10260 and ATIshikawa_CG10350 and ATIshikawa_CG11000 and AtCg00130 and AtCg00140

253. ATPase (ATPase_h_EXP_212), EC 3.6.3.14
   Adenosine 5-diphosphate [chloroplast] + Orthophosphate [chloroplast] + 4 H+, proton [thylakoidLumen] + 0.0162728 prot_G01580 [chloroplast] + 0.0328775 prot_G01654 [chloroplast] + 0.00650071 prot_G01693 [chloroplast] + 0.032 prot_G01709 [chloroplast] + 0.0149979 prot_P56759 [chloroplast] + 0.00568091 prot_P56760 [chloroplast] -> H2O, water [chloroplast] + Adenosine 5-triphosphate [chloroplast] + 3 H+, proton [chloroplast]
   Genes: ATIshikawa_CG10030 and ATIshikawa_CG10150 and ATIshikawa_CG10350 and ATIshikawa_CG11110 and AtCg00130 and AtCg00140

254. ATPase (reversible) (ATPase_h_REV_EXP_212), EC 3.6.3.14
   H2O, water [chloroplast] + Adenosine 5-triphosphate [chloroplast] + 3 H+, proton [chloroplast] + 0.0162728 prot_G01580 [chloroplast] + 0.0328775 prot_G01654 [chloroplast] + 0.00650071 prot_G01693 [chloroplast] + 0.032 prot_G01709 [chloroplast] + 0.0149979 prot_P56759 [chloroplast] + 0.00568091 prot_P56760 [chloroplast] -> Adenosine 5-diphosphate [chloroplast] + Orthophosphate [chloroplast] + 4 H+, proton [thylakoidLumen]
   Genes: ATIshikawa_CG10030 and ATIshikawa_CG10150 and ATIshikawa_CG10350 and ATIshikawa_CG11110 and AtCg00130 and AtCg00140

255. ATPase (ATPase_h_EXP_213), EC 3.6.3.14
   Adenosine 5-diphosphate [chloroplast] + Orthophosphate [chloroplast] + 4 H+, proton [thylakoidLumen] + 0.0328775 prot_G01641 [chloroplast] + 0.0186702 prot_G01691 [chloroplast] + 0.00650071 prot_G01693 [chloroplast] + 0.0162728 prot_G01722 [chloroplast] + 0.0149979 prot_P56759 [chloroplast] + 0.00568091 prot_P56760 [chloroplast] -> H2O, water [chloroplast] + Adenosine 5-triphosphate [chloroplast] + 3 H+, proton [chloroplast]
   Genes: ATIshikawa_CG10020 and ATIshikawa_CG10270 and ATIshikawa_CG10350 and ATIshikawa_CG11000 and AtCg00130 and AtCg00140

256. ATPase (reversible) (ATPase_h_REV_EXP_213), EC 3.6.3.14
   H2O, water [chloroplast] + Adenosine 5-triphosphate [chloroplast] + 3 H+, proton [chloroplast] + 0.0328775 prot_G01641 [chloroplast] + 0.0186702 prot_G01691 [chloroplast] + 0.00650071 prot_G01693 [chloroplast] + 0.0162728 prot_G01722 [chloroplast] + 0.0149979 prot_P56759 [chloroplast] + 0.00568091 prot_P56760 [chloroplast] -> Adenosine 5-diphosphate [chloroplast] + Orthophosphate [chloroplast] + 4 H+, proton [thylakoidLumen]
   Genes: ATIshikawa_CG10020 and ATIshikawa_CG10270 and ATIshikawa_CG10350 and ATIshikawa_CG11000 and AtCg00130 and AtCg00140

257. ATPase (ATPase_h_EXP_214), EC 3.6.3.14
   Adenosine 5-diphosphate [chloroplast] + Orthophosphate [chloroplast] + 4 H+, proton [thylakoidLumen] + 0.0162728 prot_G01622 [chloroplast] + 0.0328775 prot_G01641 [chloroplast] + 0.00650071 prot_G01693 [chloroplast] + 0.032 prot_G01709 [chloroplast] + 0.0149979 prot_P56759 [chloroplast] + 0.00568091 prot_P56760 [chloroplast] -> H2O, water [chloroplast] + Adenosine 5-triphosphate [chloroplast] + 3 H+, proton [chloroplast]
   Genes: ATIshikawa_CG10020 and ATIshikawa_CG10160 and ATIshikawa_CG10350 and ATIshikawa_CG11110 and AtCg00130 and AtCg00140

258. ATPase (reversible) (ATPase_h_REV_EXP_214), EC 3.6.3.14
   H2O, water [chloroplast] + Adenosine 5-triphosphate [chloroplast] + 3 H+, proton [chloroplast] + 0.0162728 prot_G01622 [chloroplast] + 0.0328775 prot_G01641 [chloroplast] + 0.00650071 prot_G01693 [chloroplast] + 0.032 prot_G01709 [chloroplast] + 0.0149979 prot_P56759 [chloroplast] + 0.00568091 prot_P56760 [chloroplast] -> Adenosine 5-diphosphate [chloroplast] + Orthophosphate [chloroplast] + 4 H+, proton [thylakoidLumen]
   Genes: ATIshikawa_CG10020 and ATIshikawa_CG10160 and ATIshikawa_CG10350 and ATIshikawa_CG11110 and AtCg00130 and AtCg00140

259. ATPase (ATPase_h_EXP_215), EC 3.6.3.14
   Adenosine 5-diphosphate [chloroplast] + Orthophosphate [chloroplast] + 4 H+, proton [thylakoidLumen] + 0.0162728 prot_G01580 [chloroplast] + 0.032 prot_G01597 [chloroplast] + 0.00481268 prot_G01617 [chloroplast] + 0.0328775 prot_G01641 [chloroplast] + 0.0149979 prot_P56759 [chloroplast] + 0.00568091 prot_P56760 [chloroplast] -> H2O, water [chloroplast] + Adenosine 5-triphosphate [chloroplast] + 3 H+, proton [chloroplast]
   Genes: ATIshikawa_CG10020 and ATIshikawa_CG10030 and ATIshikawa_CG10600 and ATIshikawa_CG10990 and AtCg00130 and AtCg00140

260. ATPase (reversible) (ATPase_h_REV_EXP_215), EC 3.6.3.14
   H2O, water [chloroplast] + Adenosine 5-triphosphate [chloroplast] + 3 H+, proton [chloroplast] + 0.0162728 prot_G01580 [chloroplast] + 0.032 prot_G01597 [chloroplast] + 0.00481268 prot_G01617 [chloroplast] + 0.0328775 prot_G01641 [chloroplast] + 0.0149979 prot_P56759 [chloroplast] + 0.00568091 prot_P56760 [chloroplast] -> Adenosine 5-diphosphate [chloroplast] + Orthophosphate [chloroplast] + 4 H+, proton [thylakoidLumen]
   Genes: ATIshikawa_CG10020 and ATIshikawa_CG10030 and ATIshikawa_CG10600 and ATIshikawa_CG10990 and AtCg00130 and AtCg00140

261. ATPase (ATPase_h_EXP_216), EC 3.6.3.14
   Adenosine 5-diphosphate [chloroplast] + Orthophosphate [chloroplast] + 4 H+, proton [thylakoidLumen] + 0.0162728 prot_G01580 [chloroplast] + 0.00481268 prot_G01626 [chloroplast] + 0.0328775 prot_G01641 [chloroplast] + 0.0186702 prot_G01691 [chloroplast] + 0.0149979 prot_P56759 [chloroplast] + 0.00568091 prot_P56760 [chloroplast] -> H2O, water [chloroplast] + Adenosine 5-triphosphate [chloroplast] + 3 H+, proton [chloroplast]
   Genes: ATIshikawa_CG10020 and ATIshikawa_CG10030 and ATIshikawa_CG10590 and ATIshikawa_CG11000 and AtCg00130 and AtCg00140

262. ATPase (reversible) (ATPase_h_REV_EXP_216), EC 3.6.3.14
   H2O, water [chloroplast] + Adenosine 5-triphosphate [chloroplast] + 3 H+, proton [chloroplast] + 0.0162728 prot_G01580 [chloroplast] + 0.00481268 prot_G01626 [chloroplast] + 0.0328775 prot_G01641 [chloroplast] + 0.0186702 prot_G01691 [chloroplast] + 0.0149979 prot_P56759 [chloroplast] + 0.00568091 prot_P56760 [chloroplast] -> Adenosine 5-diphosphate [chloroplast] + Orthophosphate [chloroplast] + 4 H+, proton [thylakoidLumen]
   Genes: ATIshikawa_CG10020 and ATIshikawa_CG10030 and ATIshikawa_CG10590 and ATIshikawa_CG11000 and AtCg00130 and AtCg00140

263. ATPase (ATPase_h_EXP_217), EC 3.6.3.14
   Adenosine 5-diphosphate [chloroplast] + Orthophosphate [chloroplast] + 4 H+, proton [thylakoidLumen] + 0.00481268 prot_G01568 [chloroplast] + 0.032 prot_G01597 [chloroplast] + 0.0162728 prot_G01622 [chloroplast] + 0.0328775 prot_G01654 [chloroplast] + 0.0149979 prot_P56759 [chloroplast] + 0.00568091 prot_P56760 [chloroplast] -> H2O, water [chloroplast] + Adenosine 5-triphosphate [chloroplast] + 3 H+, proton [chloroplast]
   Genes: ATIshikawa_CG10150 and ATIshikawa_CG10160 and ATIshikawa_CG10600 and ATIshikawa_CG10720 and AtCg00130 and AtCg00140

264. ATPase (reversible) (ATPase_h_REV_EXP_217), EC 3.6.3.14
   H2O, water [chloroplast] + Adenosine 5-triphosphate [chloroplast] + 3 H+, proton [chloroplast] + 0.00481268 prot_G01568 [chloroplast] + 0.032 prot_G01597 [chloroplast] + 0.0162728 prot_G01622 [chloroplast] + 0.0328775 prot_G01654 [chloroplast] + 0.0149979 prot_P56759 [chloroplast] + 0.00568091 prot_P56760 [chloroplast] -> Adenosine 5-diphosphate [chloroplast] + Orthophosphate [chloroplast] + 4 H+, proton [thylakoidLumen]
   Genes: ATIshikawa_CG10150 and ATIshikawa_CG10160 and ATIshikawa_CG10600 and ATIshikawa_CG10720 and AtCg00130 and AtCg00140

265. ATPase (ATPase_h_EXP_218), EC 3.6.3.14
   Adenosine 5-diphosphate [chloroplast] + Orthophosphate [chloroplast] + 4 H+, proton [thylakoidLumen] + 0.0162728 prot_G01622 [chloroplast] + 0.00481268 prot_G01626 [chloroplast] + 0.0328775 prot_G01654 [chloroplast] + 0.032 prot_G01657 [chloroplast] + 0.0149979 prot_P56759 [chloroplast] + 0.00568091 prot_P56760 [chloroplast] -> H2O, water [chloroplast] + Adenosine 5-triphosphate [chloroplast] + 3 H+, proton [chloroplast]
   Genes: ATIshikawa_CG10150 and ATIshikawa_CG10160 and ATIshikawa_CG10590 and ATIshikawa_CG10730 and AtCg00130 and AtCg00140

266. ATPase (reversible) (ATPase_h_REV_EXP_218), EC 3.6.3.14
   H2O, water [chloroplast] + Adenosine 5-triphosphate [chloroplast] + 3 H+, proton [chloroplast] + 0.0162728 prot_G01622 [chloroplast] + 0.00481268 prot_G01626 [chloroplast] + 0.0328775 prot_G01654 [chloroplast] + 0.032 prot_G01657 [chloroplast] + 0.0149979 prot_P56759 [chloroplast] + 0.00568091 prot_P56760 [chloroplast] -> Adenosine 5-diphosphate [chloroplast] + Orthophosphate [chloroplast] + 4 H+, proton [thylakoidLumen]
   Genes: ATIshikawa_CG10150 and ATIshikawa_CG10160 and ATIshikawa_CG10590 and ATIshikawa_CG10730 and AtCg00130 and AtCg00140

267. ATPase (ATPase_h_EXP_219), EC 3.6.3.14
   Adenosine 5-diphosphate [chloroplast] + Orthophosphate [chloroplast] + 4 H+, proton [thylakoidLumen] + 0.00481268 prot_G01568 [chloroplast] + 0.0162728 prot_G01580 [chloroplast] + 0.0328775 prot_G01654 [chloroplast] + 0.032 prot_G01657 [chloroplast] + 0.0149979 prot_P56759 [chloroplast] + 0.00568091 prot_P56760 [chloroplast] -> H2O, water [chloroplast] + Adenosine 5-triphosphate [chloroplast] + 3 H+, proton [chloroplast]
   Genes: ATIshikawa_CG10030 and ATIshikawa_CG10150 and ATIshikawa_CG10720 and ATIshikawa_CG10730 and AtCg00130 and AtCg00140

268. ATPase (reversible) (ATPase_h_REV_EXP_219), EC 3.6.3.14
   H2O, water [chloroplast] + Adenosine 5-triphosphate [chloroplast] + 3 H+, proton [chloroplast] + 0.00481268 prot_G01568 [chloroplast] + 0.0162728 prot_G01580 [chloroplast] + 0.0328775 prot_G01654 [chloroplast] + 0.032 prot_G01657 [chloroplast] + 0.0149979 prot_P56759 [chloroplast] + 0.00568091 prot_P56760 [chloroplast] -> Adenosine 5-diphosphate [chloroplast] + Orthophosphate [chloroplast] + 4 H+, proton [thylakoidLumen]
   Genes: ATIshikawa_CG10030 and ATIshikawa_CG10150 and ATIshikawa_CG10720 and ATIshikawa_CG10730 and AtCg00130 and AtCg00140

269. ATPase (ATPase_h_EXP_22), EC 3.6.3.14
   Adenosine 5-diphosphate [chloroplast] + Orthophosphate [chloroplast] + 4 H+, proton [thylakoidLumen] + 0.0162728 prot_G01622 [chloroplast] + 0.00481268 prot_G01660 [chloroplast] + 0.0328775 prot_G01702 [chloroplast] + 0.032 prot_G01709 [chloroplast] + 0.0149979 prot_P56759 [chloroplast] + 0.00568091 prot_P56760 [chloroplast] -> H2O, water [chloroplast] + Adenosine 5-triphosphate [chloroplast] + 3 H+, proton [chloroplast]
   Genes: ATIshikawa_CG10160 and ATIshikawa_CG10260 and ATIshikawa_CG10870 and ATIshikawa_CG11110 and AtCg00130 and AtCg00140

270. ATPase (reversible) (ATPase_h_REV_EXP_22), EC 3.6.3.14
   H2O, water [chloroplast] + Adenosine 5-triphosphate [chloroplast] + 3 H+, proton [chloroplast] + 0.0162728 prot_G01622 [chloroplast] + 0.00481268 prot_G01660 [chloroplast] + 0.0328775 prot_G01702 [chloroplast] + 0.032 prot_G01709 [chloroplast] + 0.0149979 prot_P56759 [chloroplast] + 0.00568091 prot_P56760 [chloroplast] -> Adenosine 5-diphosphate [chloroplast] + Orthophosphate [chloroplast] + 4 H+, proton [thylakoidLumen]
   Genes: ATIshikawa_CG10160 and ATIshikawa_CG10260 and ATIshikawa_CG10870 and ATIshikawa_CG11110 and AtCg00130 and AtCg00140

271. ATPase (ATPase_h_EXP_220), EC 3.6.3.14
   Adenosine 5-diphosphate [chloroplast] + Orthophosphate [chloroplast] + 4 H+, proton [thylakoidLumen] + 0.00481268 prot_G01568 [chloroplast] + 0.0162728 prot_G01622 [chloroplast] + 0.0328775 prot_G01641 [chloroplast] + 0.032 prot_G01657 [chloroplast] + 0.0149979 prot_P56759 [chloroplast] + 0.00568091 prot_P56760 [chloroplast] -> H2O, water [chloroplast] + Adenosine 5-triphosphate [chloroplast] + 3 H+, proton [chloroplast]
   Genes: ATIshikawa_CG10020 and ATIshikawa_CG10160 and ATIshikawa_CG10720 and ATIshikawa_CG10730 and AtCg00130 and AtCg00140

272. ATPase (reversible) (ATPase_h_REV_EXP_220), EC 3.6.3.14
   H2O, water [chloroplast] + Adenosine 5-triphosphate [chloroplast] + 3 H+, proton [chloroplast] + 0.00481268 prot_G01568 [chloroplast] + 0.0162728 prot_G01622 [chloroplast] + 0.0328775 prot_G01641 [chloroplast] + 0.032 prot_G01657 [chloroplast] + 0.0149979 prot_P56759 [chloroplast] + 0.00568091 prot_P56760 [chloroplast] -> Adenosine 5-diphosphate [chloroplast] + Orthophosphate [chloroplast] + 4 H+, proton [thylakoidLumen]
   Genes: ATIshikawa_CG10020 and ATIshikawa_CG10160 and ATIshikawa_CG10720 and ATIshikawa_CG10730 and AtCg00130 and AtCg00140

273. ATPase (ATPase_h_EXP_221), EC 3.6.3.14
   Adenosine 5-diphosphate [chloroplast] + Orthophosphate [chloroplast] + 4 H+, proton [thylakoidLumen] + 0.032 prot_G01657 [chloroplast] + 0.00650071 prot_G01693 [chloroplast] + 0.0328775 prot_G01702 [chloroplast] + 0.0162728 prot_G01722 [chloroplast] + 0.0149979 prot_P56759 [chloroplast] + 0.00568091 prot_P56760 [chloroplast] -> H2O, water [chloroplast] + Adenosine 5-triphosphate [chloroplast] + 3 H+, proton [chloroplast]
   Genes: ATIshikawa_CG10260 and ATIshikawa_CG10270 and ATIshikawa_CG10350 and ATIshikawa_CG10730 and AtCg00130 and AtCg00140

274. ATPase (reversible) (ATPase_h_REV_EXP_221), EC 3.6.3.14
   H2O, water [chloroplast] + Adenosine 5-triphosphate [chloroplast] + 3 H+, proton [chloroplast] + 0.032 prot_G01657 [chloroplast] + 0.00650071 prot_G01693 [chloroplast] + 0.0328775 prot_G01702 [chloroplast] + 0.0162728 prot_G01722 [chloroplast] + 0.0149979 prot_P56759 [chloroplast] + 0.00568091 prot_P56760 [chloroplast] -> Adenosine 5-diphosphate [chloroplast] + Orthophosphate [chloroplast] + 4 H+, proton [thylakoidLumen]
   Genes: ATIshikawa_CG10260 and ATIshikawa_CG10270 and ATIshikawa_CG10350 and ATIshikawa_CG10730 and AtCg00130 and AtCg00140

275. ATPase (ATPase_h_EXP_222), EC 3.6.3.14
   Adenosine 5-diphosphate [chloroplast] + Orthophosphate [chloroplast] + 4 H+, proton [thylakoidLumen] + 0.032 prot_G01597 [chloroplast] + 0.0162728 prot_G01622 [chloroplast] + 0.00481268 prot_G01626 [chloroplast] + 0.0328775 prot_G01702 [chloroplast] + 0.0149979 prot_P56759 [chloroplast] + 0.00568091 prot_P56760 [chloroplast] -> H2O, water [chloroplast] + Adenosine 5-triphosphate [chloroplast] + 3 H+, proton [chloroplast]
   Genes: ATIshikawa_CG10160 and ATIshikawa_CG10260 and ATIshikawa_CG10590 and ATIshikawa_CG10600 and AtCg00130 and AtCg00140

276. ATPase (reversible) (ATPase_h_REV_EXP_222), EC 3.6.3.14
   H2O, water [chloroplast] + Adenosine 5-triphosphate [chloroplast] + 3 H+, proton [chloroplast] + 0.032 prot_G01597 [chloroplast] + 0.0162728 prot_G01622 [chloroplast] + 0.00481268 prot_G01626 [chloroplast] + 0.0328775 prot_G01702 [chloroplast] + 0.0149979 prot_P56759 [chloroplast] + 0.00568091 prot_P56760 [chloroplast] -> Adenosine 5-diphosphate [chloroplast] + Orthophosphate [chloroplast] + 4 H+, proton [thylakoidLumen]
   Genes: ATIshikawa_CG10160 and ATIshikawa_CG10260 and ATIshikawa_CG10590 and ATIshikawa_CG10600 and AtCg00130 and AtCg00140

277. ATPase (ATPase_h_EXP_223), EC 3.6.3.14
   Adenosine 5-diphosphate [chloroplast] + Orthophosphate [chloroplast] + 4 H+, proton [thylakoidLumen] + 0.032 prot_G01597 [chloroplast] + 0.00481268 prot_G01626 [chloroplast] + 0.0328775 prot_G01654 [chloroplast] + 0.0162728 prot_G01722 [chloroplast] + 0.0149979 prot_P56759 [chloroplast] + 0.00568091 prot_P56760 [chloroplast] -> H2O, water [chloroplast] + Adenosine 5-triphosphate [chloroplast] + 3 H+, proton [chloroplast]
   Genes: ATIshikawa_CG10150 and ATIshikawa_CG10270 and ATIshikawa_CG10590 and ATIshikawa_CG10600 and AtCg00130 and AtCg00140

278. ATPase (reversible) (ATPase_h_REV_EXP_223), EC 3.6.3.14
   H2O, water [chloroplast] + Adenosine 5-triphosphate [chloroplast] + 3 H+, proton [chloroplast] + 0.032 prot_G01597 [chloroplast] + 0.00481268 prot_G01626 [chloroplast] + 0.0328775 prot_G01654 [chloroplast] + 0.0162728 prot_G01722 [chloroplast] + 0.0149979 prot_P56759 [chloroplast] + 0.00568091 prot_P56760 [chloroplast] -> Adenosine 5-diphosphate [chloroplast] + Orthophosphate [chloroplast] + 4 H+, proton [thylakoidLumen]
   Genes: ATIshikawa_CG10150 and ATIshikawa_CG10270 and ATIshikawa_CG10590 and ATIshikawa_CG10600 and AtCg00130 and AtCg00140

279. ATPase (ATPase_h_EXP_224), EC 3.6.3.14
   Adenosine 5-diphosphate [chloroplast] + Orthophosphate [chloroplast] + 4 H+, proton [thylakoidLumen] + 0.00481268 prot_G01568 [chloroplast] + 0.0162728 prot_G01580 [chloroplast] + 0.032 prot_G01597 [chloroplast] + 0.0328775 prot_G01702 [chloroplast] + 0.0149979 prot_P56759 [chloroplast] + 0.00568091 prot_P56760 [chloroplast] -> H2O, water [chloroplast] + Adenosine 5-triphosphate [chloroplast] + 3 H+, proton [chloroplast]
   Genes: ATIshikawa_CG10030 and ATIshikawa_CG10260 and ATIshikawa_CG10600 and ATIshikawa_CG10720 and AtCg00130 and AtCg00140

280. ATPase (reversible) (ATPase_h_REV_EXP_224), EC 3.6.3.14
   H2O, water [chloroplast] + Adenosine 5-triphosphate [chloroplast] + 3 H+, proton [chloroplast] + 0.00481268 prot_G01568 [chloroplast] + 0.0162728 prot_G01580 [chloroplast] + 0.032 prot_G01597 [chloroplast] + 0.0328775 prot_G01702 [chloroplast] + 0.0149979 prot_P56759 [chloroplast] + 0.00568091 prot_P56760 [chloroplast] -> Adenosine 5-diphosphate [chloroplast] + Orthophosphate [chloroplast] + 4 H+, proton [thylakoidLumen]
   Genes: ATIshikawa_CG10030 and ATIshikawa_CG10260 and ATIshikawa_CG10600 and ATIshikawa_CG10720 and AtCg00130 and AtCg00140

281. ATPase (ATPase_h_EXP_225), EC 3.6.3.14
   Adenosine 5-diphosphate [chloroplast] + Orthophosphate [chloroplast] + 4 H+, proton [thylakoidLumen] + 0.0162728 prot_G01580 [chloroplast] + 0.00481268 prot_G01626 [chloroplast] + 0.032 prot_G01657 [chloroplast] + 0.0328775 prot_G01702 [chloroplast] + 0.0149979 prot_P56759 [chloroplast] + 0.00568091 prot_P56760 [chloroplast] -> H2O, water [chloroplast] + Adenosine 5-triphosphate [chloroplast] + 3 H+, proton [chloroplast]
   Genes: ATIshikawa_CG10030 and ATIshikawa_CG10260 and ATIshikawa_CG10590 and ATIshikawa_CG10730 and AtCg00130 and AtCg00140

282. ATPase (reversible) (ATPase_h_REV_EXP_225), EC 3.6.3.14
   H2O, water [chloroplast] + Adenosine 5-triphosphate [chloroplast] + 3 H+, proton [chloroplast] + 0.0162728 prot_G01580 [chloroplast] + 0.00481268 prot_G01626 [chloroplast] + 0.032 prot_G01657 [chloroplast] + 0.0328775 prot_G01702 [chloroplast] + 0.0149979 prot_P56759 [chloroplast] + 0.00568091 prot_P56760 [chloroplast] -> Adenosine 5-diphosphate [chloroplast] + Orthophosphate [chloroplast] + 4 H+, proton [thylakoidLumen]
   Genes: ATIshikawa_CG10030 and ATIshikawa_CG10260 and ATIshikawa_CG10590 and ATIshikawa_CG10730 and AtCg00130 and AtCg00140

283. ATPase (ATPase_h_EXP_226), EC 3.6.3.14
   Adenosine 5-diphosphate [chloroplast] + Orthophosphate [chloroplast] + 4 H+, proton [thylakoidLumen] + 0.00481268 prot_G01568 [chloroplast] + 0.032 prot_G01597 [chloroplast] + 0.0328775 prot_G01641 [chloroplast] + 0.0162728 prot_G01722 [chloroplast] + 0.0149979 prot_P56759 [chloroplast] + 0.00568091 prot_P56760 [chloroplast] -> H2O, water [chloroplast] + Adenosine 5-triphosphate [chloroplast] + 3 H+, proton [chloroplast]
   Genes: ATIshikawa_CG10020 and ATIshikawa_CG10270 and ATIshikawa_CG10600 and ATIshikawa_CG10720 and AtCg00130 and AtCg00140

284. ATPase (reversible) (ATPase_h_REV_EXP_226), EC 3.6.3.14
   H2O, water [chloroplast] + Adenosine 5-triphosphate [chloroplast] + 3 H+, proton [chloroplast] + 0.00481268 prot_G01568 [chloroplast] + 0.032 prot_G01597 [chloroplast] + 0.0328775 prot_G01641 [chloroplast] + 0.0162728 prot_G01722 [chloroplast] + 0.0149979 prot_P56759 [chloroplast] + 0.00568091 prot_P56760 [chloroplast] -> Adenosine 5-diphosphate [chloroplast] + Orthophosphate [chloroplast] + 4 H+, proton [thylakoidLumen]
   Genes: ATIshikawa_CG10020 and ATIshikawa_CG10270 and ATIshikawa_CG10600 and ATIshikawa_CG10720 and AtCg00130 and AtCg00140

285. ATPase (ATPase_h_EXP_227), EC 3.6.3.14
   Adenosine 5-diphosphate [chloroplast] + Orthophosphate [chloroplast] + 4 H+, proton [thylakoidLumen] + 0.00481268 prot_G01626 [chloroplast] + 0.0328775 prot_G01641 [chloroplast] + 0.032 prot_G01657 [chloroplast] + 0.0162728 prot_G01722 [chloroplast] + 0.0149979 prot_P56759 [chloroplast] + 0.00568091 prot_P56760 [chloroplast] -> H2O, water [chloroplast] + Adenosine 5-triphosphate [chloroplast] + 3 H+, proton [chloroplast]
   Genes: ATIshikawa_CG10020 and ATIshikawa_CG10270 and ATIshikawa_CG10590 and ATIshikawa_CG10730 and AtCg00130 and AtCg00140

286. ATPase (reversible) (ATPase_h_REV_EXP_227), EC 3.6.3.14
   H2O, water [chloroplast] + Adenosine 5-triphosphate [chloroplast] + 3 H+, proton [chloroplast] + 0.00481268 prot_G01626 [chloroplast] + 0.0328775 prot_G01641 [chloroplast] + 0.032 prot_G01657 [chloroplast] + 0.0162728 prot_G01722 [chloroplast] + 0.0149979 prot_P56759 [chloroplast] + 0.00568091 prot_P56760 [chloroplast] -> Adenosine 5-diphosphate [chloroplast] + Orthophosphate [chloroplast] + 4 H+, proton [thylakoidLumen]
   Genes: ATIshikawa_CG10020 and ATIshikawa_CG10270 and ATIshikawa_CG10590 and ATIshikawa_CG10730 and AtCg00130 and AtCg00140

287. ATPase (ATPase_h_EXP_228), EC 3.6.3.14
   Adenosine 5-diphosphate [chloroplast] + Orthophosphate [chloroplast] + 4 H+, proton [thylakoidLumen] + 0.032 prot_G01543 [chloroplast] + 0.0162728 prot_G01622 [chloroplast] + 0.0328775 prot_G01654 [chloroplast] + 0.00650071 prot_G01693 [chloroplast] + 0.0149979 prot_P56759 [chloroplast] + 0.00568091 prot_P56760 [chloroplast] -> H2O, water [chloroplast] + Adenosine 5-triphosphate [chloroplast] + 3 H+, proton [chloroplast]
   Genes: ATIshikawa_CG10150 and ATIshikawa_CG10160 and ATIshikawa_CG10350 and ATIshikawa_CG10880 and AtCg00130 and AtCg00140

288. ATPase (reversible) (ATPase_h_REV_EXP_228), EC 3.6.3.14
   H2O, water [chloroplast] + Adenosine 5-triphosphate [chloroplast] + 3 H+, proton [chloroplast] + 0.032 prot_G01543 [chloroplast] + 0.0162728 prot_G01622 [chloroplast] + 0.0328775 prot_G01654 [chloroplast] + 0.00650071 prot_G01693 [chloroplast] + 0.0149979 prot_P56759 [chloroplast] + 0.00568091 prot_P56760 [chloroplast] -> Adenosine 5-diphosphate [chloroplast] + Orthophosphate [chloroplast] + 4 H+, proton [thylakoidLumen]
   Genes: ATIshikawa_CG10150 and ATIshikawa_CG10160 and ATIshikawa_CG10350 and ATIshikawa_CG10880 and AtCg00130 and AtCg00140

289. ATPase (ATPase_h_EXP_229), EC 3.6.3.14
   Adenosine 5-diphosphate [chloroplast] + Orthophosphate [chloroplast] + 4 H+, proton [thylakoidLumen] + 0.0162728 prot_G01580 [chloroplast] + 0.0328775 prot_G01654 [chloroplast] + 0.0186702 prot_G01691 [chloroplast] + 0.00650071 prot_G01693 [chloroplast] + 0.0149979 prot_P56759 [chloroplast] + 0.00568091 prot_P56760 [chloroplast] -> H2O, water [chloroplast] + Adenosine 5-triphosphate [chloroplast] + 3 H+, proton [chloroplast]
   Genes: ATIshikawa_CG10030 and ATIshikawa_CG10150 and ATIshikawa_CG10350 and ATIshikawa_CG11000 and AtCg00130 and AtCg00140

290. ATPase (reversible) (ATPase_h_REV_EXP_229), EC 3.6.3.14
   H2O, water [chloroplast] + Adenosine 5-triphosphate [chloroplast] + 3 H+, proton [chloroplast] + 0.0162728 prot_G01580 [chloroplast] + 0.0328775 prot_G01654 [chloroplast] + 0.0186702 prot_G01691 [chloroplast] + 0.00650071 prot_G01693 [chloroplast] + 0.0149979 prot_P56759 [chloroplast] + 0.00568091 prot_P56760 [chloroplast] -> Adenosine 5-diphosphate [chloroplast] + Orthophosphate [chloroplast] + 4 H+, proton [thylakoidLumen]
   Genes: ATIshikawa_CG10030 and ATIshikawa_CG10150 and ATIshikawa_CG10350 and ATIshikawa_CG11000 and AtCg00130 and AtCg00140

291. ATPase (ATPase_h_EXP_23), EC 3.6.3.14
   Adenosine 5-diphosphate [chloroplast] + Orthophosphate [chloroplast] + 4 H+, proton [thylakoidLumen] + 0.032 prot_G01543 [chloroplast] + 0.00481268 prot_G01572 [chloroplast] + 0.0328775 prot_G01654 [chloroplast] + 0.0162728 prot_G01722 [chloroplast] + 0.0149979 prot_P56759 [chloroplast] + 0.00568091 prot_P56760 [chloroplast] -> H2O, water [chloroplast] + Adenosine 5-triphosphate [chloroplast] + 3 H+, proton [chloroplast]
   Genes: ATIshikawa_CG10150 and ATIshikawa_CG10270 and ATIshikawa_CG10880 and ATIshikawa_CG11100 and AtCg00130 and AtCg00140

292. ATPase (reversible) (ATPase_h_REV_EXP_23), EC 3.6.3.14
   H2O, water [chloroplast] + Adenosine 5-triphosphate [chloroplast] + 3 H+, proton [chloroplast] + 0.032 prot_G01543 [chloroplast] + 0.00481268 prot_G01572 [chloroplast] + 0.0328775 prot_G01654 [chloroplast] + 0.0162728 prot_G01722 [chloroplast] + 0.0149979 prot_P56759 [chloroplast] + 0.00568091 prot_P56760 [chloroplast] -> Adenosine 5-diphosphate [chloroplast] + Orthophosphate [chloroplast] + 4 H+, proton [thylakoidLumen]
   Genes: ATIshikawa_CG10150 and ATIshikawa_CG10270 and ATIshikawa_CG10880 and ATIshikawa_CG11100 and AtCg00130 and AtCg00140

293. ATPase (ATPase_h_EXP_230), EC 3.6.3.14
   Adenosine 5-diphosphate [chloroplast] + Orthophosphate [chloroplast] + 4 H+, proton [thylakoidLumen] + 0.0162728 prot_G01622 [chloroplast] + 0.0328775 prot_G01641 [chloroplast] + 0.0186702 prot_G01691 [chloroplast] + 0.00650071 prot_G01693 [chloroplast] + 0.0149979 prot_P56759 [chloroplast] + 0.00568091 prot_P56760 [chloroplast] -> H2O, water [chloroplast] + Adenosine 5-triphosphate [chloroplast] + 3 H+, proton [chloroplast]
   Genes: ATIshikawa_CG10020 and ATIshikawa_CG10160 and ATIshikawa_CG10350 and ATIshikawa_CG11000 and AtCg00130 and AtCg00140

294. ATPase (reversible) (ATPase_h_REV_EXP_230), EC 3.6.3.14
   H2O, water [chloroplast] + Adenosine 5-triphosphate [chloroplast] + 3 H+, proton [chloroplast] + 0.0162728 prot_G01622 [chloroplast] + 0.0328775 prot_G01641 [chloroplast] + 0.0186702 prot_G01691 [chloroplast] + 0.00650071 prot_G01693 [chloroplast] + 0.0149979 prot_P56759 [chloroplast] + 0.00568091 prot_P56760 [chloroplast] -> Adenosine 5-diphosphate [chloroplast] + Orthophosphate [chloroplast] + 4 H+, proton [thylakoidLumen]
   Genes: ATIshikawa_CG10020 and ATIshikawa_CG10160 and ATIshikawa_CG10350 and ATIshikawa_CG11000 and AtCg00130 and AtCg00140

295. ATPase (ATPase_h_EXP_231), EC 3.6.3.14
   Adenosine 5-diphosphate [chloroplast] + Orthophosphate [chloroplast] + 4 H+, proton [thylakoidLumen] + 0.032 prot_G01543 [chloroplast] + 0.0162728 prot_G01580 [chloroplast] + 0.00650071 prot_G01693 [chloroplast] + 0.0328775 prot_G01702 [chloroplast] + 0.0149979 prot_P56759 [chloroplast] + 0.00568091 prot_P56760 [chloroplast] -> H2O, water [chloroplast] + Adenosine 5-triphosphate [chloroplast] + 3 H+, proton [chloroplast]
   Genes: ATIshikawa_CG10030 and ATIshikawa_CG10260 and ATIshikawa_CG10350 and ATIshikawa_CG10880 and AtCg00130 and AtCg00140

296. ATPase (reversible) (ATPase_h_REV_EXP_231), EC 3.6.3.14
   H2O, water [chloroplast] + Adenosine 5-triphosphate [chloroplast] + 3 H+, proton [chloroplast] + 0.032 prot_G01543 [chloroplast] + 0.0162728 prot_G01580 [chloroplast] + 0.00650071 prot_G01693 [chloroplast] + 0.0328775 prot_G01702 [chloroplast] + 0.0149979 prot_P56759 [chloroplast] + 0.00568091 prot_P56760 [chloroplast] -> Adenosine 5-diphosphate [chloroplast] + Orthophosphate [chloroplast] + 4 H+, proton [thylakoidLumen]
   Genes: ATIshikawa_CG10030 and ATIshikawa_CG10260 and ATIshikawa_CG10350 and ATIshikawa_CG10880 and AtCg00130 and AtCg00140

297. ATPase (ATPase_h_EXP_232), EC 3.6.3.14
   Adenosine 5-diphosphate [chloroplast] + Orthophosphate [chloroplast] + 4 H+, proton [thylakoidLumen] + 0.032 prot_G01543 [chloroplast] + 0.0328775 prot_G01641 [chloroplast] + 0.00650071 prot_G01693 [chloroplast] + 0.0162728 prot_G01722 [chloroplast] + 0.0149979 prot_P56759 [chloroplast] + 0.00568091 prot_P56760 [chloroplast] -> H2O, water [chloroplast] + Adenosine 5-triphosphate [chloroplast] + 3 H+, proton [chloroplast]
   Genes: ATIshikawa_CG10020 and ATIshikawa_CG10270 and ATIshikawa_CG10350 and ATIshikawa_CG10880 and AtCg00130 and AtCg00140

298. ATPase (reversible) (ATPase_h_REV_EXP_232), EC 3.6.3.14
   H2O, water [chloroplast] + Adenosine 5-triphosphate [chloroplast] + 3 H+, proton [chloroplast] + 0.032 prot_G01543 [chloroplast] + 0.0328775 prot_G01641 [chloroplast] + 0.00650071 prot_G01693 [chloroplast] + 0.0162728 prot_G01722 [chloroplast] + 0.0149979 prot_P56759 [chloroplast] + 0.00568091 prot_P56760 [chloroplast] -> Adenosine 5-diphosphate [chloroplast] + Orthophosphate [chloroplast] + 4 H+, proton [thylakoidLumen]
   Genes: ATIshikawa_CG10020 and ATIshikawa_CG10270 and ATIshikawa_CG10350 and ATIshikawa_CG10880 and AtCg00130 and AtCg00140

299. ATPase (ATPase_h_EXP_233), EC 3.6.3.14
   Adenosine 5-diphosphate [chloroplast] + Orthophosphate [chloroplast] + 4 H+, proton [thylakoidLumen] + 0.0162728 prot_G01580 [chloroplast] + 0.032 prot_G01597 [chloroplast] + 0.0328775 prot_G01641 [chloroplast] + 0.00481268 prot_G01660 [chloroplast] + 0.0149979 prot_P56759 [chloroplast] + 0.00568091 prot_P56760 [chloroplast] -> H2O, water [chloroplast] + Adenosine 5-triphosphate [chloroplast] + 3 H+, proton [chloroplast]
   Genes: ATIshikawa_CG10020 and ATIshikawa_CG10030 and ATIshikawa_CG10600 and ATIshikawa_CG10870 and AtCg00130 and AtCg00140

300. ATPase (reversible) (ATPase_h_REV_EXP_233), EC 3.6.3.14
   H2O, water [chloroplast] + Adenosine 5-triphosphate [chloroplast] + 3 H+, proton [chloroplast] + 0.0162728 prot_G01580 [chloroplast] + 0.032 prot_G01597 [chloroplast] + 0.0328775 prot_G01641 [chloroplast] + 0.00481268 prot_G01660 [chloroplast] + 0.0149979 prot_P56759 [chloroplast] + 0.00568091 prot_P56760 [chloroplast] -> Adenosine 5-diphosphate [chloroplast] + Orthophosphate [chloroplast] + 4 H+, proton [thylakoidLumen]
   Genes: ATIshikawa_CG10020 and ATIshikawa_CG10030 and ATIshikawa_CG10600 and ATIshikawa_CG10870 and AtCg00130 and AtCg00140

301. ATPase (ATPase_h_EXP_234), EC 3.6.3.14
   Adenosine 5-diphosphate [chloroplast] + Orthophosphate [chloroplast] + 4 H+, proton [thylakoidLumen] + 0.032 prot_G01543 [chloroplast] + 0.0162728 prot_G01580 [chloroplast] + 0.00481268 prot_G01626 [chloroplast] + 0.0328775 prot_G01641 [chloroplast] + 0.0149979 prot_P56759 [chloroplast] + 0.00568091 prot_P56760 [chloroplast] -> H2O, water [chloroplast] + Adenosine 5-triphosphate [chloroplast] + 3 H+, proton [chloroplast]
   Genes: ATIshikawa_CG10020 and ATIshikawa_CG10030 and ATIshikawa_CG10590 and ATIshikawa_CG10880 and AtCg00130 and AtCg00140

302. ATPase (reversible) (ATPase_h_REV_EXP_234), EC 3.6.3.14
   H2O, water [chloroplast] + Adenosine 5-triphosphate [chloroplast] + 3 H+, proton [chloroplast] + 0.032 prot_G01543 [chloroplast] + 0.0162728 prot_G01580 [chloroplast] + 0.00481268 prot_G01626 [chloroplast] + 0.0328775 prot_G01641 [chloroplast] + 0.0149979 prot_P56759 [chloroplast] + 0.00568091 prot_P56760 [chloroplast] -> Adenosine 5-diphosphate [chloroplast] + Orthophosphate [chloroplast] + 4 H+, proton [thylakoidLumen]
   Genes: ATIshikawa_CG10020 and ATIshikawa_CG10030 and ATIshikawa_CG10590 and ATIshikawa_CG10880 and AtCg00130 and AtCg00140

303. ATPase (ATPase_h_EXP_235), EC 3.6.3.14
   Adenosine 5-diphosphate [chloroplast] + Orthophosphate [chloroplast] + 4 H+, proton [thylakoidLumen] + 0.0162728 prot_G01580 [chloroplast] + 0.0328775 prot_G01641 [chloroplast] + 0.00650071 prot_G01693 [chloroplast] + 0.032 prot_G01709 [chloroplast] + 0.0149979 prot_P56759 [chloroplast] + 0.00568091 prot_P56760 [chloroplast] -> H2O, water [chloroplast] + Adenosine 5-triphosphate [chloroplast] + 3 H+, proton [chloroplast]
   Genes: ATIshikawa_CG10020 and ATIshikawa_CG10030 and ATIshikawa_CG10350 and ATIshikawa_CG11110 and AtCg00130 and AtCg00140

304. ATPase (reversible) (ATPase_h_REV_EXP_235), EC 3.6.3.14
   H2O, water [chloroplast] + Adenosine 5-triphosphate [chloroplast] + 3 H+, proton [chloroplast] + 0.0162728 prot_G01580 [chloroplast] + 0.0328775 prot_G01641 [chloroplast] + 0.00650071 prot_G01693 [chloroplast] + 0.032 prot_G01709 [chloroplast] + 0.0149979 prot_P56759 [chloroplast] + 0.00568091 prot_P56760 [chloroplast] -> Adenosine 5-diphosphate [chloroplast] + Orthophosphate [chloroplast] + 4 H+, proton [thylakoidLumen]
   Genes: ATIshikawa_CG10020 and ATIshikawa_CG10030 and ATIshikawa_CG10350 and ATIshikawa_CG11110 and AtCg00130 and AtCg00140

305. ATPase (ATPase_h_EXP_236), EC 3.6.3.14
   Adenosine 5-diphosphate [chloroplast] + Orthophosphate [chloroplast] + 4 H+, proton [thylakoidLumen] + 0.0162728 prot_G01622 [chloroplast] + 0.032 prot_G01657 [chloroplast] + 0.00650071 prot_G01693 [chloroplast] + 0.0328775 prot_G01702 [chloroplast] + 0.0149979 prot_P56759 [chloroplast] + 0.00568091 prot_P56760 [chloroplast] -> H2O, water [chloroplast] + Adenosine 5-triphosphate [chloroplast] + 3 H+, proton [chloroplast]
   Genes: ATIshikawa_CG10160 and ATIshikawa_CG10260 and ATIshikawa_CG10350 and ATIshikawa_CG10730 and AtCg00130 and AtCg00140

306. ATPase (reversible) (ATPase_h_REV_EXP_236), EC 3.6.3.14
   H2O, water [chloroplast] + Adenosine 5-triphosphate [chloroplast] + 3 H+, proton [chloroplast] + 0.0162728 prot_G01622 [chloroplast] + 0.032 prot_G01657 [chloroplast] + 0.00650071 prot_G01693 [chloroplast] + 0.0328775 prot_G01702 [chloroplast] + 0.0149979 prot_P56759 [chloroplast] + 0.00568091 prot_P56760 [chloroplast] -> Adenosine 5-diphosphate [chloroplast] + Orthophosphate [chloroplast] + 4 H+, proton [thylakoidLumen]
   Genes: ATIshikawa_CG10160 and ATIshikawa_CG10260 and ATIshikawa_CG10350 and ATIshikawa_CG10730 and AtCg00130 and AtCg00140

307. ATPase (ATPase_h_EXP_237), EC 3.6.3.14
   Adenosine 5-diphosphate [chloroplast] + Orthophosphate [chloroplast] + 4 H+, proton [thylakoidLumen] + 0.0328775 prot_G01654 [chloroplast] + 0.032 prot_G01657 [chloroplast] + 0.00650071 prot_G01693 [chloroplast] + 0.0162728 prot_G01722 [chloroplast] + 0.0149979 prot_P56759 [chloroplast] + 0.00568091 prot_P56760 [chloroplast] -> H2O, water [chloroplast] + Adenosine 5-triphosphate [chloroplast] + 3 H+, proton [chloroplast]
   Genes: ATIshikawa_CG10150 and ATIshikawa_CG10270 and ATIshikawa_CG10350 and ATIshikawa_CG10730 and AtCg00130 and AtCg00140

308. ATPase (reversible) (ATPase_h_REV_EXP_237), EC 3.6.3.14
   H2O, water [chloroplast] + Adenosine 5-triphosphate [chloroplast] + 3 H+, proton [chloroplast] + 0.0328775 prot_G01654 [chloroplast] + 0.032 prot_G01657 [chloroplast] + 0.00650071 prot_G01693 [chloroplast] + 0.0162728 prot_G01722 [chloroplast] + 0.0149979 prot_P56759 [chloroplast] + 0.00568091 prot_P56760 [chloroplast] -> Adenosine 5-diphosphate [chloroplast] + Orthophosphate [chloroplast] + 4 H+, proton [thylakoidLumen]
   Genes: ATIshikawa_CG10150 and ATIshikawa_CG10270 and ATIshikawa_CG10350 and ATIshikawa_CG10730 and AtCg00130 and AtCg00140

309. ATPase (ATPase_h_EXP_238), EC 3.6.3.14
   Adenosine 5-diphosphate [chloroplast] + Orthophosphate [chloroplast] + 4 H+, proton [thylakoidLumen] + 0.032 prot_G01597 [chloroplast] + 0.0162728 prot_G01622 [chloroplast] + 0.00481268 prot_G01626 [chloroplast] + 0.0328775 prot_G01654 [chloroplast] + 0.0149979 prot_P56759 [chloroplast] + 0.00568091 prot_P56760 [chloroplast] -> H2O, water [chloroplast] + Adenosine 5-triphosphate [chloroplast] + 3 H+, proton [chloroplast]
   Genes: ATIshikawa_CG10150 and ATIshikawa_CG10160 and ATIshikawa_CG10590 and ATIshikawa_CG10600 and AtCg00130 and AtCg00140

310. ATPase (reversible) (ATPase_h_REV_EXP_238), EC 3.6.3.14
   H2O, water [chloroplast] + Adenosine 5-triphosphate [chloroplast] + 3 H+, proton [chloroplast] + 0.032 prot_G01597 [chloroplast] + 0.0162728 prot_G01622 [chloroplast] + 0.00481268 prot_G01626 [chloroplast] + 0.0328775 prot_G01654 [chloroplast] + 0.0149979 prot_P56759 [chloroplast] + 0.00568091 prot_P56760 [chloroplast] -> Adenosine 5-diphosphate [chloroplast] + Orthophosphate [chloroplast] + 4 H+, proton [thylakoidLumen]
   Genes: ATIshikawa_CG10150 and ATIshikawa_CG10160 and ATIshikawa_CG10590 and ATIshikawa_CG10600 and AtCg00130 and AtCg00140